smallmodel (opencobra/cobratoolbox): Reactions with no subsystem
Organism: an organism or community that the file does not name
86 reactions.

- H2O + CO2 -> Bicarbonate in the mitochondrion. Carboxylic Acid Dissociation, no gene assigned.
- Acetyl-CoA + ATP C10H12N5O13P3 + Bicarbonate -> ADP C10H12N5O10P2 + Phosphate + Malonyl CoA C24H33N7O19P3S in the mitochondrion. Acetyl Coenzyme A Carboxylase, Beta Isoform, no gene assigned.
- NADP+ + Isocitrate <-> NADPH + 2-Oxoglutarate + CO2 in the mitochondrion. Isocitrate Dehydrogenase (NADP+), no gene assigned.
- H2O + NAD+ + L-Glutamate <-> 2-Oxoglutarate + NADH + Ammonium in the mitochondrion. Glutamate Dehydrogenase (NAD), Mitochondrial, no gene assigned.
- 2-Oxoglutarate + L-Tyrosine <-> 3-(4-Hydroxyphenyl)pyruvate + L-Glutamate in the mitochondrion. Tyrosine Transaminase, Mitochondrial, no gene assigned.
- 2-Oxoglutarate + L-Valine <-> L-Glutamate + 3-Methyl-2-oxobutanoate in the mitochondrion. Valine Transaminase, Mitochondiral, no gene assigned.
- 3-Methyl-2-oxobutanoate + Lipoamide C8H15NOS2 -> CO2 + S-(2-Methylpropanoyl)-dihydrolipoamide in the mitochondrion. 3-Methyl-2-Oxobutanoate:[Dihydrolipoyllysine-Residue (2-Methylpropanoyl)Transferase] Lipoyllysine 2-Oxidoreductase (Decarboxylating, Acceptor-2-Methylpropanoylating) (EC 1.2.4.4), no gene assigned.
- CoA + S-(2-Methylpropanoyl)-dihydrolipoamide -> Isobutyryl-CoA + Dihydrolipoamide C8H17NOS2 in the mitochondrion. 2-Methylpropanoyl Coenzyme A:Enzyme N6- (Dihydrolipoyl)Lysine S- (2-Methylpropanoyl)Transferase Valine, Leucine And Isoleucine Degradation, no gene assigned.
- 2-Oxoglutarate + L-Alanine <-> L-Glutamate + Pyruvate in the mitochondrion. L-Alanine:2-Oxoglutarate Aminotransferase, no gene assigned.
- Pyruvate + Lipoamide C8H15NOS2 -> CO2 + S-Acetyldihydrolipoamide in the mitochondrion. Pyruvate:[Dihydrolipoyllysine-Residue Acetyltransferase]-Lipoyllysine 2-Oxidoreductase (Decarboxylating, Acceptor-Acetylating) (EC 1.2.4.1), no gene assigned.
- CoA + S-Acetyldihydrolipoamide -> Acetyl-CoA + Dihydrolipoamide C8H17NOS2 in the mitochondrion. Acetyl Coenzyme A:Enzyme N6- (Dihydrolipoyl)Lysine S-Acetyltransferase (EC 2.3.1.12, 2.3.1.168), no gene assigned.
- 2 Acetyl-CoA -> CoA + Acetoacetyl-CoA in the mitochondrion. Acetyl Coenzyme A C-Acetyltransferase, Mitochondrial, no gene assigned.
- H2O + Acetyl-CoA + Acetoacetyl-CoA -> CoA + Hydroxymethylglutaryl CoA C27H39N7O20P3S in the mitochondrion. Hydroxymethylglutaryl Coenzyme A Synthase (Ir), no gene assigned.
- H2O + Acetyl-CoA -> CoA + Acetate in the mitochondrion. Acetyl Coenzyme A Hydrolase, no gene assigned.
- Acetyl-CoA + Octanoyl-CoA (n-C8:0CoA) <-> CoA + 3-Oxodecanoyl-CoA in the mitochondrion. Octanoyl Coenzyme A:Acetyl Coenzyme A C-Acyltransferase, no gene assigned.
- NAD+ + (S)-3-Hydroxydecanoyl-CoA <-> NADH + 3-Oxodecanoyl-CoA in the mitochondrion. (S)-Hydroxydecanoyl Coenzyme A:NAD+ Oxidoreductase, no gene assigned.
- Acetyl-CoA + Decanoyl-CoA (n-C10:0CoA) <-> CoA + 3-Oxododecanoyl-CoA in the mitochondrion. Decanoyl Coenzyme A:Acetyl Coenzyme A C-Acyltransferase, no gene assigned.
- NAD+ + (S)-3-Hydroxydodecanoyl-CoA <-> NADH + 3-Oxododecanoyl-CoA in the mitochondrion. (S)-3-Hydroxydodecanoyl Coenzyme A:NAD+ Oxidoreductase, no gene assigned.
- H2O + NAD+ + L-Lactaldehyde -> NADH + L-Lactate in the mitochondrion. Lactaldehyde Dehydrogenase, Mitochondrial, no gene assigned.
- NAD+ + 2 Reduced glutathione <-> NADH + Oxidized glutathione in the mitochondrion. Glutathione:NAD+ Oxidoreductase, no gene assigned.
- H2O + CO2 + 2 ATP C10H12N5O13P3 + Ammonium -> 2 ADP C10H12N5O10P2 + Phosphate + Carbamoyl phosphate in the mitochondrion. Carbon-Dioxide:Ammonia Ligase (ADP-Forming, Carbamate-Phosphorylating), no gene assigned.
- H2O + NAD+ + Succinic semialdehyde <-> NADH + Succinate in the mitochondrion. Succinate-Semialdehyde:NAD+ Oxidoreductase, no gene assigned.
- NADPH + 7,8-Dihydrofolate -> NADP+ + 5,6,7,8-Tetrahydrofolate in the mitochondrion. 5, 6, 7, 8-Tetrahydrofolate:NADP+ Oxidoreductase, no gene assigned.
- ATP C10H12N5O13P3 + Formate + 5,6,7,8-Tetrahydrofolate -> 10-Formyltetrahydrofolate + ADP C10H12N5O10P2 + Phosphate in the mitochondrion. Formate-Tetrahydrofolate Ligase, Mitochondrial, no gene assigned.
- NADP+ + Glycerol -> NADPH + D-Glyceraldehyde in the mitochondrion. Glycerol:NADP+ Oxidoreductase (EC 1.1.1.2, 1.1.1.21, 1.1.1.372), no gene assigned.
- H2O + NAD+ + D-Glyceraldehyde -> NADH + glyc_R in the mitochondrion. D-Glyceraldehyde:NAD+ Oxidoreductase (EC 1.2.1.3), no gene assigned.
- ATP C10H12N5O13P3 + glyc_R -> ADP C10H12N5O10P2 + 3-Phospho-D-glycerate in the mitochondrion. ATP:(R)-Glycerate 3-Phosphotransferase (EC 2.7.1.31), no gene assigned.
- Citrate <-> H2O + Cis-aconitate(3-); (1Z)-prop-1-ene-1,2,3-tricarboxylat in the mitochondrion. Citrate Hydro-Lyase, no gene assigned.
- ATP C10H12N5O13P3 + Propionate (n-C3:0) -> Diphosphate + Propinol adenylate in the mitochondrion. Propanoate:Coa Ligase (AMP-Forming), no gene assigned.
- CoA + Propinol adenylate -> Propanoyl-CoA + AMP C10H12N5O7P in the mitochondrion. Propinol Adenylate:Coa Ligase (AMP-Forming), no gene assigned.
- NAD+ + CoA + 2-Oxobutanoate <-> NADH + CO2 + Propanoyl-CoA in the mitochondrion. Ec:1.2.7.2, no gene assigned.
- 4-Methyl-2-oxopentanoate + Lipoamide C8H15NOS2 -> CO2 + S-(3-Methylbutanoyl)-dihydrolipoamide in the mitochondrion. 4-Methyl-2-Oxopentanoate:[Dihydrolipoyllysine-Residue (2-Methylpropanoyl)Transferase] Lipoyllysine 2-Oxidoreductase (Decarboxylating, Acceptor-2-Methylpropanoylating) (EC 1.2.4.4), no gene assigned.
- CoA + S-(3-Methylbutanoyl)-dihydrolipoamide -> Isovaleryl-CoA + Dihydrolipoamide C8H17NOS2 in the mitochondrion. 3-Methylbutanoyl Coenzyme A:Enzyme N6- (Dihydrolipoyl)Lysine S- (3-Methylbutanoyl)Transferase Valine, Leucine And Isoleucine Degradation (EC 2.3.1.168), no gene assigned.
- NADP+ + Isocitrate -> NADPH + Oxalatosuccinate(3-) in the mitochondrion. Isocitrate:NADP+ Oxidoreductase (Decarboxylating) (EC 1.1.1.42), no gene assigned.
- Oxalatosuccinate(3-) -> 2-Oxoglutarate + CO2 in the mitochondrion. Oxalosuccinate:NADP+ Oxidoreductase (Decarboxylating) (EC 1.1.1.42), no gene assigned.
- NAD+ + Isocitrate <-> NADH + Oxalatosuccinate(3-) in the mitochondrion. Ec:1.1.1.42, no gene assigned.
- Isocitrate -> H2O + Cis-aconitate(3-); (1Z)-prop-1-ene-1,2,3-tricarboxylat in the mitochondrion. Isocitrate Hydro-Lyase, no gene assigned.
- 2 Oxoadipate C6H6O5 + Lipoamide C8H15NOS2 -> CO2 + S-Glutaryldihydrolipoamide in the mitochondrion. 2-Oxoadipate:Lipoamde 2-Oxidoreductase (Decarboxylating And Acceptor-Succinylating) Lysine Degradation (EC 1.2.4.2), no gene assigned.
- CoA + S-Glutaryldihydrolipoamide -> Glutaryl-CoA mitochondria + Dihydrolipoamide C8H17NOS2 in the mitochondrion. Glutaryl Coenzyme A:Dihydrolipoamide S-Succinyltransferase Lysine Degradation (EC 2.3.1.61), no gene assigned.
- H2O + NAD+ + Phenylacetaldehyde -> NADH + Phenylacetic acid in the mitochondrion. Phenylacetaldehyde:NAD+ Oxidoreductase Phenylalanine Metabolism Styrene Degradation (EC 1.2.1.39, 1.2.1.5), no gene assigned.
- H2O + NADP+ + Phenylacetaldehyde -> NADPH + Phenylacetic acid in the mitochondrion. Aldehyde:NADP+ Oxidoreductase Phenylalanine Metabolism (EC 1.2.1.19, 1.2.1.5), no gene assigned.
- ATP C10H12N5O13P3 + Pantetheine 4'-phosphate -> Diphosphate + Dephospho-CoA in the mitochondrion. ATP:Pantetheine-4-Phosphate Adenylyltransferase, no gene assigned.
- ATP C10H12N5O13P3 + Dephospho-CoA -> CoA + ADP C10H12N5O10P2 in the mitochondrion. ATP:Dephospho Coenzyme A 3-Phosphotransferase, no gene assigned.
- NAD+ + Trans 4 Hydroxy L proline C5H9NO3 <-> NADH + L 1 Pyrroline 3 hydroxy 5 carboxylate C5H6NO3 in the mitochondrion. Trans-4-Hydroxy-L-Proline:NAD+ 5-Oxidoreductase, no gene assigned.
- NADP+ + Trans 4 Hydroxy L proline C5H9NO3 -> NADPH + L 1 Pyrroline 3 hydroxy 5 carboxylate C5H6NO3 in the mitochondrion. Trans-4-Hydroxy-L-Proline:NADP+ 5-Oxidoreductase, no gene assigned.
- CoA + 3-Oxohexadecanoyl-CoA -> Acetyl-CoA + Tetradecanoyl-CoA (n-C14:0CoA) in the mitochondrion. Myristoyl Coenzyme A:Acetylcoa C-Myristoyltransferase, no gene assigned.
- H2O + NAD+ + CoA + FAD + Tetradecanoyl-CoA (n-C14:0CoA) -> NADH + Acetyl-CoA + FADH2 + Dodecanoyl-CoA (n-C12:0CoA) in the mitochondrion. Fatty Acid Beta Oxidation (C14->C12), Mitochondrial, no gene assigned.
- NADP+ + Dodecanoyl-CoA (n-C12:0CoA) <-> NADPH + Trans-Dodec-2-enoyl-CoA in the mitochondrion. Trans-Dodec-2-Enoyl Coenzyme A Reductase, no gene assigned.
- (S)-3-Hydroxydodecanoyl-CoA <-> H2O + Trans-Dodec-2-enoyl-CoA in the mitochondrion. (S)-3-Hydroxydodecanoyl Coenzyme A Hydro-Lyase, no gene assigned.
- H2O + NAD+ + CoA + FAD + Dodecanoyl-CoA (n-C12:0CoA) -> NADH + Acetyl-CoA + FADH2 + Decanoyl-CoA (n-C10:0CoA) in the mitochondrion. Fatty Acid Beta Oxidation (C12->C10), Mitochondrial, no gene assigned.
- NADP+ + Decanoyl-CoA (n-C10:0CoA) <-> NADPH + Trans-Dec-2-enoyl-CoA in the mitochondrion. Trans-Dec-2-Enoyl Coenzyme A Reductase, no gene assigned.
- (S)-3-Hydroxydecanoyl-CoA <-> H2O + Trans-Dec-2-enoyl-CoA in the mitochondrion. (S)-Hydroxydecanoyl Coenzyme A Hydro-Lyase, no gene assigned.
- H2O + NAD+ + CoA + FAD + Decanoyl-CoA (n-C10:0CoA) -> NADH + Acetyl-CoA + FADH2 + Octanoyl-CoA (n-C8:0CoA) in the mitochondrion. Fatty Acid Beta Oxidation (C10->C8), Mitochondrial, no gene assigned.
- FAD + Decanoyl-CoA (n-C10:0CoA) -> FADH2 + Trans-Dec-2-enoyl-CoA in the mitochondrion. Medium-Chain Acyl Coenzyme A Dehydrogenase, no gene assigned.
- FAD + Dodecanoyl-CoA (n-C12:0CoA) -> FADH2 + Trans-Dodec-2-enoyl-CoA in the mitochondrion. Medium-Chain Acyl Coenzyme A Dehydrogenase, no gene assigned.
- (S)-3-Methyl-2-oxopentanoate + Lipoamide C8H15NOS2 -> CO2 + S-(2-Methylbutanoyl)-dihydrolipoamide in the mitochondrion. (S)-3-Methyl-2-Oxopentanoate:[Dihydrolipoyllysine-Residue (2-Methylpropanoyl)Transferase] Lipoyllysine 2-Oxidoreductase (Decarboxylating, Acceptor-2-Methylpropanoylating) (EC 1.2.4.4), no gene assigned.
- CoA + S-(2-Methylbutanoyl)-dihydrolipoamide -> 2-Methylbutanoyl-CoA + Dihydrolipoamide C8H17NOS2 in the mitochondrion. (S)-2-Methylbutanoyl Coenzyme A:Enzyme N6- (Dihydrolipoyl)Lysine S- (2-Methylbutanoyl)Transferase Valine, Leucine And Isoleucine Degradation (EC 2.3.1.168), no gene assigned.
- NAD+ + (S)-3-Hydroxytetradecanoyl-CoA -> NADH + 3-Oxotetradecanoyl-CoA in the mitochondrion. (S)-3-Hydroxytetradecanoyl Coenzyme A:NAD+ Oxidoreductase, no gene assigned.
- CoA + 3-Oxotetradecanoyl-CoA -> Acetyl-CoA + Dodecanoyl-CoA (n-C12:0CoA) in the mitochondrion. Lauroyl Coenzyme A:Acetyl Coenzyme A C-Acyltransferase, no gene assigned.
- H2O + NAD+ + 3,4-Dihydroxymandelaldehyde <-> NADH + 3,4-Dihydroxymandelate in the mitochondrion. 3, 4-Dihydroxymandelaldehyde:NAD+ Oxidoreductase Tyrosine Metabolism (EC 1.2.1.5), no gene assigned.
- H2O + NADP+ + 3,4-Dihydroxymandelaldehyde -> NADPH + 3,4-Dihydroxymandelate in the mitochondrion. 3, 4-Dihydroxymandelaldehyde:NADP+ Oxidoreductase Tyrosine Metabolism (EC 1.2.1.5), no gene assigned.
- H2O + NAD+ + 3-Methoxy-4-hydroxyphenylacetaldehyde <-> NADH + Homovanillate in the mitochondrion. 3-Methoxy-4-Hydroxyphenylacetaldehyde:NAD+ Oxidoreductase Tyrosine Metabolism (EC 1.2.1.5), no gene assigned.
- H2O + NADP+ + 3-Methoxy-4-hydroxyphenylacetaldehyde -> NADPH + Homovanillate in the mitochondrion. 3-Methoxy-4-Hydroxyphenylacetaldehyde:NADP+ Oxidoreductase Tyrosine Metabolism, no gene assigned.
- H2O + NAD+ + 3-Methoxy-4-hydroxyphenylglycolaldehyde <-> NADH + 3-Methoxy-4-hydroxymandelate in the mitochondrion. 3-Methoxy-4-Hydroxyphenylglycolaldehyde:NAD+ Oxidoreductase Tyrosine Metabolism (EC 1.2.1.5), no gene assigned.
- H2O + NADP+ + 3-Methoxy-4-hydroxyphenylglycolaldehyde -> NADPH + 3-Methoxy-4-hydroxymandelate in the mitochondrion. 3-Methoxy-4-Hydroxyphenylglycolaldehyde:NADP+ Oxidoreductase Tyrosine Metabolism (EC 1.2.1.5), no gene assigned.
- H2O + 3-Hydroxyisobutyryl Coenzyme A -> CoA + 3-Hydroxy-2-methylpropanoate in the mitochondrion. 3-Hydroxy-2-Methylpropanoyl Coenzyme A Hydrolase, no gene assigned.
- Citrate -> Acetate + Oxaloacetate in the mitochondrion. Citrate Oxaloacetate-Lyase ( (Pro-3S)-Ch2Coo- ->Acetate) (EC 4.1.3.6), no gene assigned.
- Butanoyl-CoA + Ubiquinone-10 -> Crotonoyl-CoA + Ubiquinol-10 in the mitochondrion. Acyl-CoA Oxidase, no gene assigned.
- Hydrogen cyanide + Thiosulfate <-> Sulfite + Thiocyanate in the mitochondrion. Thiosulfate Sulfurtransferase, no gene assigned.
- H2O + NAD+ + CoA + FAD + Heptadecanoyl coa -> NADH + Acetyl-CoA + FADH2 + Pentadecanoyl Coenzyme A in the mitochondrion. Fatty Acid Beta Oxidation (C17->C15), Mitochondrial, no gene assigned.
- H2O + NAD+ + CoA + FAD + Butanoyl-CoA -> NADH + 2 Acetyl-CoA + FADH2 in the mitochondrion. Fatty Acid Beta Oxidation (C4->C2), Mitochondrial, no gene assigned.
- FAD + Glycerol 3-phosphate -> FADH2 + Dihydroxyacetone phosphate in the mitochondrion. Glycerophosphate Shuttle for Trasnfer of Reducing Equivalents, no gene assigned.
- NADH + CO2 + Ammonium + 5,10-Methylenetetrahydrofolate -> NAD+ + Glycine + 5,6,7,8-Tetrahydrofolate in the mitochondrion. Glycine Synthase (Ec 2.1.2.10), no gene assigned.
- Glycine + Succinyl-CoA <-> CoA + 2-Amino-3-Oxoadipate in the mitochondrion. Succinyl Coenzyme A:Glycine C-Succinyl-Transferase (Decarboxylating), no gene assigned.
- 2-Amino-3-Oxoadipate <-> CO2 + 5-Amino-4-oxopentanoate in the mitochondrion. Succinyl Coenzyme A:Glycine C-Succinyl-Transferase (Decarboxylating), no gene assigned.
- Glycine + Phenylacetyl-CoA <-> CoA + Phenylacetylglycine in the mitochondrion. Glycine-N-Acetyltransferase, no gene assigned.
- NAD+ + Glycerol 3-phosphate -> NADH + Dihydroxyacetone phosphate in the mitochondrion. Mitochondrial Glycerol-3-Phosphate-Dehydrogenase, no gene assigned.
- CoA + 3-Oxooctadecanoyl-CoA -> Acetyl-CoA + Palmitoyl-CoA (n-C16:0CoA) in the mitochondrion. Acetyl Coenzyme A C-Acyltransferase, no gene assigned.
- NADP+ + Palmitoyl-CoA (n-C16:0CoA) <-> NADPH + Trans-Hexadec-2-enoyl-CoA in the mitochondrion. Trans-Hexadec-2-Enoyl Coenzyme A Reductase, no gene assigned.
- H2O + Trans-Hexadec-2-enoyl-CoA -> 3S-Hydroxyhexadecanoyl Coenzyme A in the mitochondrion. (S)-3-Hydroxyhexadecanoyl Coenzyme A Hydro-Lyase, no gene assigned.
- H2O + NAD+ + CoA + FAD + Palmitoyl-CoA (n-C16:0CoA) -> NADH + Acetyl-CoA + FADH2 + Tetradecanoyl-CoA (n-C14:0CoA) in the mitochondrion. Fatty Acid Beta Oxidation (C16->C14), Mitochondrial, no gene assigned.
- FAD + Palmitoyl-CoA (n-C16:0CoA) -> FADH2 + Trans-Hexadec-2-enoyl-CoA in the mitochondrion. Medium-Chain Acyl Coenzyme A Dehydrogenase, no gene assigned.
- H2O + 5,10-Methenyltetrahydrofolate -> 5-Formyltetrahydrofolate in the mitochondrion. S-Aminomethyldihydrolipoylprotein: (6S)-Tetrahydrofolate Aminomethyltransferase (Ammonia-Forming), no gene assigned.
- ATP C10H12N5O13P3 + 5-Formyltetrahydrofolate -> ADP C10H12N5O10P2 + Phosphate + 5,10-Methenyltetrahydrofolate in the mitochondrion. 5-Formyltetrahydrofolate Cyclo-Ligase (ADP-Forming), no gene assigned.
- NADPH + Trans-Hex-2-enoyl-CoA <-> NADP+ + Hexanoyl-CoA (n-C6:0CoA) in the mitochondrion. Trans-Hex-2-Enoyl Coenzyme A Reductase, no gene assigned.
- FAD + Hexanoyl-CoA (n-C6:0CoA) -> FADH2 + Trans-Hex-2-enoyl-CoA in the mitochondrion. 2-Methyl-Branched-Chain-Enoyl Coenzyme A Reductase, no gene assigned.